Cardiolipin Biosynthesis CL(13:0/13:0/14:0/15:0) (SMP0665561)

Organism: Rattus norvegicus
Category: Metabolite Pathway / Metabolic
Propagated by homology from SMP0225048

Summary
Cardiolipin (CL) is an important component of the inner mitochondrial membrane where it constitutes about 20% of the total lipid composition. It is essential for the optimal function of numerous enzymes that are involved in mitochondrial energy metabolism (Wikipedia). Cardiolipin biosynthesis occurs mainly in the mitochondria, but there also exists an alternative synthesis route for CDP-diacylglycerol that takes place in the endoplasmic reticulum. This second route may supplement this pathway. All membrane-localized enzymes are coloured dark green in the image. First, dihydroxyacetone phosphate (or glycerone phosphate) from glycolysis is used by the cytosolic enzyme glycerol-3-phosphate dehydrogenase [NAD(+)] to synthesize sn-glycerol 3-phosphate. Second, the mitochondrial outer membrane enzyme glycerol-3-phosphate acyltransferase esterifies an acyl-group to the sn-1 position of sn-glycerol 3-phosphate to form 1-acyl-sn-glycerol 3-phosphate (lysophosphatidic acid or LPA). Third, the enzyme 1-acyl-sn-glycerol-3-phosphate acyltransferase converts LPA into phosphatidic acid (PA or 1,2-diacyl-sn-glycerol 3-phosphate) by esterifying an acyl-group to the sn-2 position of the glycerol backbone. PA is then transferred to the inner mitochondrial membrane to continue cardiolipin synthesis. Fourth, magnesium-dependent phosphatidate cytidylyltransferase catalyzes the conversion of PA into CDP-diacylglycerol. Fifth, CDP-diacylglycerol--glycerol-3-phosphate 3-phosphatidyltransferase synthesizes phosphatidylglycerophosphate (PGP). Sixth, phosphatidylglycerophosphatase and protein-tyrosine phosphatase dephosphorylates PGP to form phosphatidylglycerol (PG). Last, cardiolipin synthase catalyzes the synthesis of cardiolipin by transferring a phosphatidyl group from a second CDP-diacylglycerol to PG. It requires a divalent metal cation cofactor.

References
PMID 15057822, PMID 22673903, PMID 15489334, PMID 15632090